# Benzoate degradation - Pseudomonas chlororaphis subsp. aurantiaca
KEGG pathway pcp00362
Organism: Pseudomonas chlororaphis subsp. aurantiaca (Prokaryotes > Bacteria > other Gammaproteobacteria > Pseudomonas)
Projected from a reference pathway through KEGG orthologs, so not all of it need apply to this organism.
Class: Metabolism > Xenobiotics biodegradation and metabolism

Catechol ortho-cleavage, catechol => 3-oxoadipate (module M00568, complete in this genome)
(1) Catechol => cis,cis-Muconate. Catechol + Oxygen <=> cis,cis-Muconate (R00817, EC 1.13.11.1). Catalysed by catechol 1,2-dioxygenase: JM49_10800.
(2) cis,cis-Muconate <=> (S)-5-Oxo-2,5-dihydrofuran-2-acetate (R06989, EC 5.5.1.1). Catalysed by muconate cycloisomerase: JM49_10790.
(3) (S)-5-Oxo-2,5-dihydrofuran-2-acetate <=> 2-Oxo-2,3-dihydrofuran-5-acetate (R06990, EC 5.3.3.4). Catalysed by muconolactone D-isomerase: JM49_10795.
(4) 2-Oxo-2,3-dihydrofuran-5-acetate => 3-Oxoadipate. 2-Oxo-2,3-dihydrofuran-5-acetate + H2O <=> 3-Oxoadipate (R02991, EC 3.1.1.24). Catalysed by 3-oxoadipate enol-lactonase: JM49_22680, JM49_23565.

Further reactions
- Cyclohexane-1-carboxylate => trans-4-Hydroxycyclohexanecarboxylate. Cyclohexane-1-carboxylate + 2 Reduced ferredoxin + Oxygen + 2 H+ <=> trans-4-Hydroxycyclohexanecarboxylate + 2 Oxidized ferredoxin + H2O (R13327, EC 1.14.15.40). Catalysed by ferredoxin, 2Fe-2S: JM49_06460.
- 4-Hydroxy-2-oxopentanoate => Acetaldehyde + Pyruvate. Acetaldehyde + Pyruvate <=> 4-Hydroxy-2-oxopentanoate (R00750, EC 4.1.3.39). Catalysed by 4-hydroxy 2-oxovalerate aldolase: JM49_03915.
- 3-Oxoadipyl-CoA => Succinyl-CoA + Acetyl-CoA. Succinyl-CoA + Acetyl-CoA <=> CoA + 3-Oxoadipyl-CoA (R00829, EC 2.3.1.16, 2.3.1.174). Catalysed by acetyl-CoA acyltransferase: JM49_09220, JM49_10575, fadA (JM49_20495); 3-oxoadipyl-CoA thiolase: JM49_23590.
- 3,4-Dihydroxybenzoate => 3-Carboxy-cis,cis-muconate. 3,4-Dihydroxybenzoate + Oxygen <=> 3-Carboxy-cis,cis-muconate (R01631, EC 1.13.11.3). Catalysed by protocatechuate 3,4-dioxygenase, alpha subunit: JM49_04355, JM49_23580; protocatechuate 3,4-dioxygenase, beta subunit: JM49_04350, JM49_23585.
- 3-Carboxy-cis,cis-muconate => 2-Carboxy-2,5-dihydro-5-oxofuran-2-acetate. 2-Carboxy-2,5-dihydro-5-oxofuran-2-acetate <=> 3-Carboxy-cis,cis-muconate (R03307, EC 5.5.1.2). Catalysed by 3-carboxy-cis,cis-muconate cycloisomerase: JM49_23570.
- 2-Carboxy-2,5-dihydro-5-oxofuran-2-acetate <=> 2-Oxo-2,3-dihydrofuran-5-acetate. 2-Carboxy-2,5-dihydro-5-oxofuran-2-acetate <=> 2-Oxo-2,3-dihydrofuran-5-acetate + CO2 (R03470, EC 4.1.1.44). Catalysed by 4-carboxymuconolactone decarboxylase: JM49_17560, JM49_23560, JM49_25830.
- 4-Hydroxybenzoate <=> 3,4-Dihydroxybenzoate. 4-Hydroxybenzoate + Oxygen + NADPH + H+ <=> 3,4-Dihydroxybenzoate + NADP+ + H2O (R01298, EC 1.14.13.2). Catalysed by p-hydroxybenzoate 3-monooxygenase: JM49_07130.
- 4-Hydroxybenzoyl-CoA => 4-Hydroxybenzoate. 4-Hydroxybenzoyl-CoA + H2O <=> 4-Hydroxybenzoate + CoA (R01301, EC 3.1.2.23). Catalysed by 4-hydroxybenzoyl-CoA thioesterase: JM49_07435.
- 3-Hydroxypimeloyl-CoA => 3-Oxopimeloyl-CoA. 3-Hydroxypimeloyl-CoA + NAD+ <=> 3-Oxopimeloyl-CoA + NADH + H+ (R05305, EC 1.1.1.35). Catalysed by 3-hydroxyacyl-CoA dehydrogenase / enoyl-CoA hydratase / 3-hydroxybutyryl-CoA epimerase: JM49_21060; 3-hydroxyacyl-CoA dehydrogenase / enoyl-CoA hydratase / 3-hydroxybutyryl-CoA epimerase / enoyl-CoA isomerase: fadB (JM49_20500); 3-hydroxyacyl-CoA dehydrogenase: JM49_15355.
- 3-Oxopimeloyl-CoA => Glutaryl-CoA. 3-Oxopimeloyl-CoA + CoA <=> Glutaryl-CoA + Acetyl-CoA (R05586, EC 2.3.1.16). Catalysed by acetyl-CoA acyltransferase: JM49_09220, JM49_10575, fadA.
- Glutaryl-CoA => Crotonoyl-CoA. Glutaryl-CoA + Electron-transferring flavoprotein <=> Crotonoyl-CoA + Reduced electron-transferring flavoprotein + CO2 (R02488, EC 1.3.8.6). Catalysed by glutaryl-CoA dehydrogenase: JM49_29960.
- Crotonoyl-CoA => (S)-3-Hydroxybutanoyl-CoA. (S)-3-Hydroxybutanoyl-CoA <=> Crotonoyl-CoA + H2O (R03026, EC 4.2.1.17). Catalysed by enoyl-CoA hydratase: JM49_15665; 3-hydroxyacyl-CoA dehydrogenase / enoyl-CoA hydratase / 3-hydroxybutyryl-CoA epimerase: JM49_21060; 3-hydroxyacyl-CoA dehydrogenase / enoyl-CoA hydratase / 3-hydroxybutyryl-CoA epimerase / enoyl-CoA isomerase: fadB.
- (S)-3-Hydroxybutanoyl-CoA => Acetoacetyl-CoA. (S)-3-Hydroxybutanoyl-CoA + NADP+ <=> Acetoacetyl-CoA + NADPH + H+ (R01976, EC 1.1.1.157). Catalysed by 3-hydroxybutyryl-CoA dehydrogenase: JM49_19795.
- Acetoacetyl-CoA => Acetyl-CoA. 2 Acetyl-CoA <=> CoA + Acetoacetyl-CoA (R00238, EC 2.3.1.16, 2.3.1.9). Catalysed by acetyl-CoA C-acetyltransferase: JM49_04975, JM49_15675, JM49_19220, JM49_21065, JM49_26870; acetyl-CoA acyltransferase: JM49_09220, JM49_10575, fadA.
- Benzoate => (1R,6S)-1,6-Dihydroxycyclohexa-2,4-diene-1-carboxylate. Benzoate + NADH + H+ + Oxygen <=> (1R,6S)-1,6-Dihydroxycyclohexa-2,4-diene-1-carboxylate + NAD+ (R05621, EC 1.14.12.10). Catalysed by benzoate/toluate 1,2-dioxygenase subunit alpha: JM49_10810; benzoate/toluate 1,2-dioxygenase subunit beta: JM49_10815; benzoate/toluate 1,2-dioxygenase reductase component: JM49_10820.
- (1R,6S)-1,6-Dihydroxycyclohexa-2,4-diene-1-carboxylate => Catechol. (1R,6S)-1,6-Dihydroxycyclohexa-2,4-diene-1-carboxylate + NAD+ <=> Catechol + NADH + CO2 + H+ (R00813, EC 1.3.1.25). Catalysed by dihydroxycyclohexadiene carboxylate dehydrogenase: benD (JM49_10825).
- Benzoate => (1R,6S)-1,6-Dihydroxycyclohexa-2,4-diene-1-carboxylate. Benzoate + NADPH + H+ + Oxygen <=> (1R,6S)-1,6-Dihydroxycyclohexa-2,4-diene-1-carboxylate + NADP+ (R05622, EC 1.14.12.10). Catalysed by benzoate/toluate 1,2-dioxygenase subunit alpha: JM49_10810; benzoate/toluate 1,2-dioxygenase subunit beta: JM49_10815; benzoate/toluate 1,2-dioxygenase reductase component: JM49_10820.

Modules complete in this genome
- Benzoate degradation, benzoate => catechol / methylbenzoate => methylcatechol (M00551)
- Catechol ortho-cleavage, catechol => 3-oxoadipate (M00568)
